1674146.69 (emmamglass/ProbioticsAndWomensHealth): Galactose metabolism
Organism: Borreliella mayonii
5 reactions and 4 genes.
The model file names no subsystems; reactions are grouped by the subsystem or pathway that their identifiers have in BiGG, VMH, KEGG or MetaCyc, so a group may be only a fragment of its pathway.
The model names genes by KEGG entries, such as eft:M395_00605. These are probably homologs, not this organism's own genes.

- beta-Lactose + Protein N-pros-phosphohistidine ⇌ Lactose-6-phosphate + Protein histidine in the cytosol. Protein-N(pai)-phosphohistidine:sugar N(pai)-phosphotransferase (EC 2.7.1.69), encoded by eft:M395_00605 or laca:LAC1533_0055 or cbv:U729_2187.
- D-Tagatose 6-phosphate + CTP ⇌ D-Tagatose 1,6-biphosphate + H+ + CDP in the cytosol. CTP:D-Tagatose 6-phosphate 1-phosphotransferase (EC 2.7.1.11), encoded by bmay:A7X70_03665.
- ITP + D-Tagatose 6-phosphate ⇌ H+ + IDP + D-Tagatose 1,6-biphosphate in the cytosol. ITP:D-Tagatose 6-phosphate 1-phosphotransferase (EC 2.7.1.11), encoded by bmay:A7X70_03665.
- UTP + D-Tagatose 6-phosphate ⇌ UDP + H+ + D-Tagatose 1,6-biphosphate in the cytosol. UTP:D-Tagatose 6-phosphate 1-phosphotransferase (EC 2.7.1.11), encoded by bmay:A7X70_03665.
- ATP + D-Tagatose 6-phosphate ⇌ ADP + H+ + D-Tagatose 1,6-biphosphate in the cytosol. ATP:D-tagatose-6-phosphate 1-phosphotransferase (EC 2.7.1.11, 2.7.1.144, 2.7.1.56), encoded by bmay:A7X70_03665.